AGORA2 Enterococcus faecium E0679: Nucleotide salvage pathway
Organism: Enterococcus faecium E0679
4 reactions and 5 genes.

1. Adenine Phosphoribosyltransferase (ADPT), EC 2.4.2.7, 2.4.2.8
   Adenine + 5-Phospho-alpha-D-ribose 1-diphosphate => AMP + Diphosphate  (cytosol)
   Genes: OGI_RS05235 or OGI_RS14165

2. Guanine Phosphoribosyltransferase (GUAPRT), EC 2.4.2.22, 2.4.2.7, 2.4.2.8
   Guanine + 5-Phospho-alpha-D-ribose 1-diphosphate => GMP + Diphosphate  (cytosol)
   Genes: OGI_RS14020

3. Hypoxanthine Phosphoribosyltransferase (Hypoxanthine) (HXPRT), EC 2.4.2.8
   Hypoxanthine + 5-Phospho-alpha-D-ribose 1-diphosphate => IMP + Diphosphate  (cytosol)
   Genes: OGI_RS14020

4. uracil phosphoribosyltransferase (UPPRT), EC 2.4.2.9
   5-Phospho-alpha-D-ribose 1-diphosphate + uracil => Diphosphate + UMP  (cytosol)
   Genes: OGI_RS05035 and (OGI_RS05035 or OGI_RS08170)